Pyrimidine metabolism in an organism or community that the file does not name
Subsystem of FNED7-bin-1 (celawson87/reverseEcology), a genome-scale metabolic model of an organism or community that the file does not name. It holds 31 reactions and 31 genes.
The model file names no subsystems; reactions are grouped by the subsystem or pathway that their identifiers have in BiGG, VMH, KEGG or MetaCyc, so a group may be only a fragment of its pathway.

- ATP + CMP + H+ <=> ADP + CDP in the cytosol. ATP:CMP phosphotransferase (EC 2.7.4.14, 2.7.4.25), encoded by FNED7-bin-1_CDS_2700.
- ATP + CDP <=> ADP + CTP in the cytosol. ATP CDP phosphotransferase (EC 2.7.4.6), encoded by FNED7-bin-1_CDS_2145.
- ATP + NH3 + UTP <=> ADP + Phosphate + CTP + 2 H+ in the cytosol. UTP:ammonia ligase(ADP-forming) (EC 6.3.4.2), encoded by FNED7-bin-1_CDS_2778 or FNED7-bin-1_CDS_1558.
- H2O + CTP + H+ => NH3 + UTP in the cytosol. CTP aminohydrolase (EC 3.5.4.13), encoded by FNED7-bin-1_CDS_1974.
- H2O + ATP + L-Glutamine + UTP => ADP + Phosphate + L-Glutamate + CTP + 2 H+ in the cytosol. UTP L glutamine amido ligase ADP forming (EC 6.3.4.2), encoded by FNED7-bin-1_CDS_2778 or FNED7-bin-1_CDS_1558.
- ATP + UDP <=> ADP + UTP in the cytosol. ATP UDP phosphotransferase (EC 2.7.4.6), encoded by FNED7-bin-1_CDS_2145.
- ATP + H+ + dCMP <=> ADP + dCDP in the cytosol. ATP dCMP phosphotransferase (EC 2.7.4.14, 2.7.4.25), encoded by FNED7-bin-1_CDS_2700.
- ATP + dCDP <=> ADP + dCTP in the cytosol. ATP dCDP phosphotransferase (EC 2.7.4.6), encoded by FNED7-bin-1_CDS_2145.
- H2O + H+ + dCTP => NH3 + dUTP in the cytosol. dCTP aminohydrolase (EC 3.5.4.13), encoded by FNED7-bin-1_CDS_1974.
- ATP + dUDP <=> ADP + dUTP in the cytosol. ATP dUDP phosphotransferase (EC 2.7.4.6), encoded by FNED7-bin-1_CDS_2145.
- H2O + dUTP => PPi + 2 H+ + dUMP in the cytosol. dUTP nucleotidohydrolase (EC 3.6.1.19, 3.6.1.23), encoded by FNED7-bin-1_CDS_2957 or FNED7-bin-1_CDS_2342.
- ATP + Deoxyuridine <=> ADP + H+ + dUMP in the cytosol. ATP:deoxyuridine 5'-phosphotransferase (EC 2.7.1.21), encoded by FNED7-bin-1_CDS_2814.
- 2 H2O + dCTP <=> PPi + NH3 + H+ + dUMP in the cytosol. dCTP aminohydrolase (dUMP-forming) (EC 3.5.4.30), encoded by FNED7-bin-1_CDS_1783.
- ATP + H+ + dUMP <=> ADP + dUDP in the cytosol. ATP dUMP phosphotransferase (EC 2.7.4.4, 2.7.4.9), encoded by FNED7-bin-1_CDS_2831.
- PRPP + Orotate => PPi + H+ + Orotidylic acid in the cytosol. Orotidine 5 phosphate diphosphate phospho alpha D ribosyl transferase (EC 2.4.2.10), encoded by FNED7-bin-1_CDS_1930 or FNED7-bin-1_CDS_2444.
- H+ + Orotidylic acid => CO2 + UMP in the cytosol. orotidine 5 phosphate carboxy lyase UMP forming (EC 4.1.1.23), encoded by FNED7-bin-1_CDS_2832.
- ATP + H+ + UMP <=> ADP + UDP in the cytosol. ATP UMP phosphotransferase (EC 2.7.4.14, 2.7.4.22, 2.7.4.4), encoded by FNED7-bin-1_CDS_1691 or FNED7-bin-1_CDS_2831.
- H2O + S-Dihydroorotate <=> H+ + N-Carbamoyl-L-aspartate in the cytosol. (S)-Dihydroorotate amidohydrolase (EC 3.5.2.3), encoded by FNED7-bin-1_CDS_2837 or FNED7-bin-1_CDS_1754.
- ITP + Cytidine <=> CMP + H+ + IDP in the cytosol. ITP:cytidine 5'-phosphotransferase (EC 2.7.1.48), encoded by FNED7-bin-1_CDS_2700.
- Phosphate + Thymidine <=> Thymine + deoxyribose-1-phosphate in the cytosol. thymidine phosphate deoxy alpha D ribosyltransferase (EC 2.4.2.2, 2.4.2.4), encoded by FNED7-bin-1_CDS_1784.
- Phosphate + Deoxyuridine <=> Uracil + deoxyribose-1-phosphate in the cytosol. deoxyuridine:orthophosphate 2-deoxy-D-ribosyltransferase (EC 2.4.2.1, 2.4.2.23, 2.4.2.3), encoded by FNED7-bin-1_CDS_1642.
- Uracil + ribose-5-phosphate => H2O + Pseudouridine 5'-phosphate in the cytosol. uracil hydro lyase adding D ribose 5 phosphatepseudouridine 5 phosphate forming (EC 3.2.-.-, 4.2.1.70), encoded by (FNED7-bin-1_CDS_2098 and FNED7-bin-1_CDS_1682) or (FNED7-bin-1_CDS_2650 and FNED7-bin-1_CDS_2784).
- Uracil + PRPP => PPi + H+ + UMP in the cytosol. UMP diphosphate phospho alpha D ribosyltransferase (EC 2.4.2.9), encoded by FNED7-bin-1_CDS_2839 and (FNED7-bin-1_CDS_2839 or FNED7-bin-1_CDS_1877).
- H2O + 2 ATP + L-Glutamine + H2CO3 => 2 ADP + Phosphate + L-Glutamate + 2 H+ + Carbamoylphosphate in the cytosol. hydrogen carbonate L glutamine amido ligase ADP forming carbamate phosphorylating (EC 6.3.5.5), encoded by FNED7-bin-1_CDS_2835 and FNED7-bin-1_CDS_2836.
- L-Aspartate + Carbamoylphosphate => Phosphate + H+ + N-Carbamoyl-L-aspartate in the cytosol. Carbamoyl-phosphate:L-aspartate carbamoyltransferase (EC 2.1.3.2), encoded by FNED7-bin-1_CDS_2838.
- ATP + Thymidine <=> ADP + H+ + dTMP in the cytosol. ATP:thymidine 5'-phosphotransferase (EC 2.7.1.21), encoded by FNED7-bin-1_CDS_2814.
- ATP + H+ + dTMP <=> ADP + dTDP in the cytosol. ATP:dTMP phosphotransferase (EC 2.7.4.12, 2.7.4.13, 2.7.4.9), encoded by FNED7-bin-1_CDS_1901.
- ATP + dTDP <=> ADP + TTP in the cytosol. ATP dTDP phosphotransferase (EC 2.7.4.6), encoded by FNED7-bin-1_CDS_2145.
- H2O + H+ + Deoxycytidine => NH3 + Deoxyuridine in the cytosol. Deoxycytidine aminohydrolase (EC 3.5.4.14, 3.5.4.5), encoded by FNED7-bin-1_CDS_1783 or FNED7-bin-1_CDS_1651.
- H2O + H+ + Cytidine => NH3 + Uridine in the cytosol. Cytidine aminohydrolase (EC 3.5.4.5), encoded by FNED7-bin-1_CDS_1783 or FNED7-bin-1_CDS_1651.
- NADPH + H+ + trdox <=> NADP + trdrd in the cytosol. NADPH oxidized thioredoxin oxidoreductase (EC 1.6.4.5, 1.8.1.9), encoded by FNED7-bin-1_CDS_2388 or FNED7-bin-1_CDS_1956.

Genes: FNED7-bin-1_CDS_2700, FNED7-bin-1_CDS_2145, FNED7-bin-1_CDS_2832, FNED7-bin-1_CDS_1930, FNED7-bin-1_CDS_2444, FNED7-bin-1_CDS_2837, FNED7-bin-1_CDS_1754, FNED7-bin-1_CDS_1784, FNED7-bin-1_CDS_2814, FNED7-bin-1_CDS_2098, FNED7-bin-1_CDS_1682, FNED7-bin-1_CDS_2650, FNED7-bin-1_CDS_2784, FNED7-bin-1_CDS_2839, FNED7-bin-1_CDS_1877, FNED7-bin-1_CDS_2778, FNED7-bin-1_CDS_1558, FNED7-bin-1_CDS_2838, FNED7-bin-1_CDS_1974, FNED7-bin-1_CDS_2835, FNED7-bin-1_CDS_2836, FNED7-bin-1_CDS_1783, FNED7-bin-1_CDS_2831, FNED7-bin-1_CDS_1651, FNED7-bin-1_CDS_1691, FNED7-bin-1_CDS_1642, FNED7-bin-1_CDS_2957, FNED7-bin-1_CDS_2342, FNED7-bin-1_CDS_1901, FNED7-bin-1_CDS_2388, FNED7-bin-1_CDS_1956